Drug metabolism - other enzymes in Chlamydomonas reinhardtii
Subsystem of Model Exported from COBRA Toolbox (arendma/COMMIT), a genome-scale metabolic model of Chlamydomonas reinhardtii. It holds 10 reactions and 13 genes.

1. 6-mercaptopurine phosphoribosyltransferase, EC 2.4.2.8
   6-Mercaptopurine + 5-Phospho-alpha-D-ribose 1-diphosphate → 6-Thioinosine-5'-monophosphate + Diphosphate  (cytosol)
   Genes: Cre17.g708100.t1.2 or Cre04.g217934.t1.1 or Cre08.g358900.t1.2

2. 6-thioinosine 5'-monophosphate:NAD oxidoreductase, EC 1.1.1.205
   6-Thioinosine-5'-monophosphate + H2O + NAD+ → 6-Thioxanthine 5'-monophosphate + H+ + NADH  (cytosol)
   Genes: Cre14.g614300.t1.2

3. 6-thioxanthine 5'-monophosphate:L-glutamine amido-ligase, EC 6.3.5.2
   6-Thioxanthine 5'-monophosphate + ATP + L-Glutamine + H2O → 6-Thioguanosine monophosphate + AMP + L-Glutamate + 2 H+ + Diphosphate  (cytosol)
   Genes: Cre02.g092900.t1.2

4. thioguanine phosphoribosyltransferase, EC 2.4.2.8
   5-Phospho-alpha-D-ribose 1-diphosphate + Thioguanine → 6-Thioguanosine monophosphate + Diphosphate  (cytosol)
   Genes: Cre17.g708100.t1.2 or Cre04.g217934.t1.1 or Cre08.g358900.t1.2

5. cytochrome P-450 reductase, cytosol, EC 1.6.2.4
   Oxidized flavoprotein (cytochrome P-450) + H+ + NADPH ⇌ Reduced flavoprotein (cytochrome P-450) + NADP+  (cytosol)
   Genes: Cre01.g039350.t1.2

6. tegafur monooxygenase
   Reduced flavoprotein (cytochrome P-450) + H+ + O2 + Tegafur → 5-Fluorouracil + Oxidized flavoprotein (cytochrome P-450) + H2O + Succinic aldehyde  (cytosol)
   Genes: Cre07.g340850.t1.2 or Cre07.g354400.t1.1 or Cre07.g354450.t1.2

7. 5-fluorouracil:NADP oxidoreductase, EC 1.3.1.2
   5-Fluorouracil + NADPH → 5,6-Dihydro-5-fluorouracil + NADP+  (cytosol)
   Genes: Cre13.g578750.t1.2

8. 5,6-dihydro-5-fluorouracil amidohydrolase, EC 3.5.2.2
   5,6-Dihydro-5-fluorouracil + H+ + H2O → alpha-Fluoro-beta-ureidopropionic acid  (cytosol)
   Genes: Cre02.g097000.t1.2

9. alpha-fluoro-beta-ureidopropionic acid amidohydrolase, EC 3.5.1.6
   alpha-Fluoro-beta-ureidopropionic acid + H+ + H2O → alpha-Fluoro-beta-alanine + CO2 + Ammonium  (cytosol)
   Genes: Cre01.g022650.t1.2

10. 5-fluorouracil phosphoribosyltransferase, EC 2.4.2.10
   5-Fluorouracil + 5-Phospho-alpha-D-ribose 1-diphosphate → 5-Fluorouridine monophosphate + H+ + Diphosphate  (cytosol)
   Genes: Cre01.g048950.t1.2

Genes: Cre01.g039350.t1.2, Cre02.g097000.t1.2, Cre13.g578750.t1.2, Cre01.g048950.t1.2, Cre17.g708100.t1.2, Cre04.g217934.t1.1, Cre08.g358900.t1.2, Cre14.g614300.t1.2, Cre02.g092900.t1.2, Cre01.g022650.t1.2, Cre07.g340850.t1.2, Cre07.g354400.t1.1, Cre07.g354450.t1.2